One subsystem of 382_genome (pavan-kumar-s/community_modelling), a genome-scale metabolic model of an organism or community that the file does not name: 5 reactions and 17 genes.

reaction | equation | compartment | EC | gene rule | PMID
L-lysine carboxy-lyase (cadaverine-forming) | H+ + L-Lysine → CO2 + Cadaverine | cytosol | 4.1.1.18 | NODE_1_2947204_2944940 or NODE_1_3499384_3501237 or NODE_1_2963433_2961526 or NODE_1_3976888_3974906 or NODE_1_1610220_1608088 | -
3-aminopropanal:NAD+ oxidoreductase | 2 H+ + NADH + beta-Alanine ⇌ H2O + NAD + 3-Aminopropanal | cytosol | 1.2.1.19, 1.5.1.35 | NODE_1_2304621_2303086 or NODE_1_3634426_3632957 or NODE_1_39930_41360 or NODE_1_1273566_1275023 or NODE_1_16390_17853 or NODE_1_124118_122715 | -
5-Aminopentanoate:2-oxoglutarate aminotransferase | 2-Oxoglutarate + 5-Aminopentanoate ⇌ L-Glutamate + 5-Oxopentanoate | cytosol | 2.6.1.48 | NODE_1_1275040_1276317 or NODE_1_2034539_2033343 or NODE_1_318373_317156 | -
4-aminobutanal:NAD+ 1-oxidoreductase | H2O + NAD + 4-Aminobutanal → 2 H+ + NADH + GABA | cytosol | 1.2.1.19, 1.5.1.35 | NODE_1_2304621_2303086 or NODE_1_3634426_3632957 or NODE_1_39942_41363 or NODE_1_1273578_1275023 or NODE_1_16420_17856 | -
1-pyrroline dehydrogenase | 2 H2O + NAD + 1-Pyrroline → 2 H+ + NADH + GABA | cytosol | 1.2.1.19, 1.5.1.35 | NODE_1_39942_41363 or NODE_1_2304621_2303086 or NODE_1_3634426_3632957 or NODE_1_16420_17856 or NODE_1_1273578_1275023 | -

Subsystem: L-lysine degradation I